Pathway: Degradation of aromatic compounds - Microbacterium schleiferi
KEGG pathway msf01220
Organism: Microbacterium schleiferi (Prokaryotes > Bacteria > Actinomycetota > Microbacterium)
Projected from a reference pathway through KEGG orthologs, so not all of it need apply to this organism.
Class: Pathway map

Reactions
  Acetaldehyde => Acetyl-CoA. Acetaldehyde + CoA + NAD+ <=> Acetyl-CoA + NADH + H+ (R00228, EC 1.2.1.10). Catalysed by acetaldehyde dehydrogenase / alcohol dehydrogenase: adhE (IT882_05975).
  trans-Cinnamate => cis-3-(3-Carboxyethenyl)-3,5-cyclohexadiene-1,2-diol. trans-Cinnamate + Oxygen + NADH + H+ <=> cis-3-(3-Carboxyethenyl)-3,5-cyclohexadiene-1,2-diol + NAD+ (R06783, EC 1.14.12.19). Catalysed by 3-phenylpropionate/trans-cinnamate dioxygenase ferredoxin reductase component: IT882_15580, IT882_15585; 3-phenylpropionate/trans-cinnamate dioxygenase ferredoxin component: IT882_07135.
  p-Tolualdehyde => Toluate. p-Tolualdehyde + NADP+ + H2O <=> Toluate + NADPH + H+ (R05289, EC 1.2.1.28). Catalysed by benzaldehyde dehydrogenase (NAD): IT882_14740.
  2-Methylbenzaldehyde => o-Toluate. 2-Methylbenzaldehyde + NADP+ + H2O <=> o-Toluate + NADPH + H+ (R05663, EC 1.2.1.28). Catalysed by benzaldehyde dehydrogenase (NAD): IT882_14740.
  3-Methylbenzaldehyde => m-Methylbenzoate. 3-Methylbenzaldehyde + NADP+ + H2O <=> m-Methylbenzoate + NADPH + H+ (R05664, EC 1.2.1.28). Catalysed by benzaldehyde dehydrogenase (NAD): IT882_14740.
  2-Hydroxy-5-carboxymethylmuconate semialdehyde => 5-Carboxymethyl-2-hydroxymuconate. 2-Hydroxy-5-carboxymethylmuconate semialdehyde + NAD+ + H2O <=> 5-Carboxymethyl-2-hydroxymuconate + NADH + H+ (R04418, EC 1.1.1.312). Catalysed by 2-hydroxy-4-carboxymuconate semialdehyde hemiacetal dehydrogenase: IT882_15435.
  2-Oxo-2,3-dihydrofuran-5-acetate => 3-Oxoadipate. 2-Oxo-2,3-dihydrofuran-5-acetate + H2O <=> 3-Oxoadipate (R02991, EC 3.1.1.24). Catalysed by 3-oxoadipate enol-lactonase: IT882_14665.
  Benzaldehyde => Benzoate. Benzaldehyde + NAD+ + H2O <=> Benzoate + NADH + H+ (R01419, EC 1.2.1.28). Catalysed by benzaldehyde dehydrogenase (NAD): IT882_14740.
  4-Hydroxybenzoate => 3,4-Dihydroxybenzoate. 4-Hydroxybenzoate + Oxygen + NADPH + H+ <=> 3,4-Dihydroxybenzoate + NADP+ + H2O (R01298, EC 1.14.13.2). Catalysed by p-hydroxybenzoate 3-monooxygenase: IT882_14700.
  3-Hydroxybenzaldehyde => 3-Hydroxybenzoate. 3-Hydroxybenzaldehyde + NAD+ + H2O <=> 3-Hydroxybenzoate + NADH + H+ (R07667, EC 1.2.1.28). Catalysed by benzaldehyde dehydrogenase (NAD): IT882_14740.
  2-Hydroxy-5-carboxymethylmuconate semialdehyde => 5-Carboxymethyl-2-hydroxymuconate. 2-Hydroxy-5-carboxymethylmuconate semialdehyde + NADP+ + H2O <=> 5-Carboxymethyl-2-hydroxymuconate + NADPH + H+ (R04419, EC 1.1.1.312). Catalysed by 2-hydroxy-4-carboxymuconate semialdehyde hemiacetal dehydrogenase: IT882_15435.
  Cyclohexanol => Cyclohexanone. Cyclohexanone + NADH + H+ <=> Cyclohexanol + NAD+ (R02229, EC 1.1.1.163). Catalysed by cyclopentanol dehydrogenase: IT882_15835.
  Cyclohexanone => epsilon-Caprolactone. Cyclohexanone + Oxygen + NADPH + H+ <=> epsilon-Caprolactone + NADP+ + H2O (R02231, EC 1.14.13.22). Catalysed by cyclohexanone monooxygenase: IT882_15880.
  epsilon-Caprolactone => 6-Hydroxyhexanoic acid. epsilon-Caprolactone + H2O <=> 6-Hydroxyhexanoic acid (R03751, EC 3.1.1.83). Catalysed by epsilon-lactone hydrolase: IT882_15885.
  (4R,7R)-4-Isopropenyl-7-methyl-2-oxo-oxepanone => (3R)-6-Hydroxy-3-isopropenyl-heptanoate. (4R,7R)-4-Isopropenyl-7-methyl-2-oxo-oxepanone + H2O <=> (3R)-6-Hydroxy-3-isopropenyl-heptanoate (R06390, EC 3.1.1.83). Catalysed by epsilon-lactone hydrolase: IT882_15885.
  Phenylpropanoate => cis-3-(Carboxy-ethyl)-3,5-cyclo-hexadiene-1,2-diol. Phenylpropanoate + Oxygen + NADH + H+ <=> cis-3-(Carboxy-ethyl)-3,5-cyclo-hexadiene-1,2-diol + NAD+ (R06782, EC 1.14.12.19). Catalysed by 3-phenylpropionate/trans-cinnamate dioxygenase ferredoxin reductase component: IT882_15580, IT882_15585; 3-phenylpropionate/trans-cinnamate dioxygenase ferredoxin component: IT882_07135.
  1-Hydroxymethylnaphthalene => 1-Naphthaldehyde. 1-Hydroxymethylnaphthalene + NAD+ <=> 1-Naphthaldehyde + NADH + H+ (R06917, EC 1.1.1.1). Catalysed by acetaldehyde dehydrogenase / alcohol dehydrogenase: adhE; alcohol dehydrogenase, propanol-preferring: IT882_15850, IT882_16040.
  (2-Naphthyl)methanol => 2-Naphthaldehyde. (2-Naphthyl)methanol + NAD+ <=> 2-Naphthaldehyde + NADH + H+ (R06927, EC 1.1.1.1). Catalysed by acetaldehyde dehydrogenase / alcohol dehydrogenase: adhE; alcohol dehydrogenase, propanol-preferring: IT882_15850, IT882_16040.
